GFM_TBhypometabat2152_SEED_model (celawson87/reverseEcology): Valine, leucine and isoleucine degradation
Organism: an organism or community that the file does not name
6 reactions and 2 genes.
The model file names no subsystems; reactions are grouped by the subsystem or pathway that their identifiers have in BiGG, VMH, KEGG or MetaCyc, so a group may be only a fragment of its pathway.

reaction | equation | compartment | EC | gene rule | PMID
rxn00806_c0: L-Leucine:2-oxoglutarate aminotransferase | 2-Oxoglutarate + L-Leucine <-> 4MOP + L-Glutamate | cytosol_0 | 2.6.1.6 | kb|g.234891.CDS.455 | -
rxn01575_c0: L-Isoleucine:2-oxoglutarate aminotransferase | 2-Oxoglutarate + L-Isoleucine <-> 3MOP + L-Glutamate | cytosol_0 | 2.6.1.42 | kb|g.234891.CDS.455 | -
rxn00903_c0: L-Valine:2-oxoglutarate aminotransferase | 2-Oxoglutarate + L-Valine <-> 3-Methyl-2-oxobutanoate + L-Glutamate | cytosol_0 | 2.6.1.6 | kb|g.234891.CDS.455 | -
rxn06586_c0: 3-methylbutanoyl-CoA:enzyme N6-(dihydrolipoyl)lysine | Isovaleryl-CoA + Dihydrolipoamide <-> S-(3-Methylbutanoyl)-dihydrolipoamide-E + CoA | cytosol_0 | 2.3.1.168 | kb|g.234891.CDS.29 | -
rxn06335_c0: (S)-2-methylbutanoyl-CoA:enzyme N6-(dihydrolipoyl)lysine | Dihydrolipoamide + 2-Methylbutyryl-CoA <-> CoA + S-(2-Methylbutanoyl)-dihydrolipoamide-E | cytosol_0 | 2.3.1.168 | kb|g.234891.CDS.29 | -
rxn01925_c0: 2-methylpropanoyl-CoA:enzyme N6-(dihydrolipoyl)lysine | Dihydrolipoamide + Isobutyryl-CoA <-> CoA + S-(2-Methylpropionyl)-dihydrolipoamide | cytosol_0 | 2.3.1.168 | kb|g.234891.CDS.29 | -